A KEGG organism pathway
Organism: Microchaete diplosiphon (Prokaryotes > Bacteria > Cyanobacteriota > Microchaete)
Projected from a reference pathway through KEGG orthologs, so not all of it need apply to this organism.
Only part of this genome's gene assignments is listed here.

## Reaction sequence 1
1) CO2 + D-Ribulose 1,5-bisphosphate => 3-Phospho-D-glycerate. D-Ribulose 1,5-bisphosphate + CO2 + H2O <=> 2 3-Phospho-D-glycerate (R00024, EC 4.1.1.39). Catalysed by ribulose-bisphosphate carboxylase large chain: rbcL (NIES3275_59400); ribulose-bisphosphate carboxylase small chain: NIES3275_59380.
2) 3-Phospho-D-glycerate <=> 3-Phospho-D-glyceroyl phosphate. ATP + 3-Phospho-D-glycerate <=> ADP + 3-Phospho-D-glyceroyl phosphate (R01512, EC 2.7.2.3). Catalysed by phosphoglycerate kinase: NIES3275_35470.
3) 3-Phospho-D-glyceroyl phosphate <=> D-Glyceraldehyde 3-phosphate. D-Glyceraldehyde 3-phosphate + Orthophosphate + NAD+ <=> 3-Phospho-D-glyceroyl phosphate + NADH + H+ (R01061, EC 1.2.1.12, 1.2.1.59). Catalysed by glyceraldehyde 3-phosphate dehydrogenase (phosphorylating): NIES3275_45170; glyceraldehyde-3-phosphate dehydrogenase (NAD(P)+) (phosphorylating): NIES3275_27100. Alternatively: D-Glyceraldehyde 3-phosphate + Orthophosphate + NADP+ <=> 3-Phospho-D-glyceroyl phosphate + NADPH + H+ (R01063, EC 1.2.1.59). Catalysed by glyceraldehyde-3-phosphate dehydrogenase (NAD(P)+) (phosphorylating): NIES3275_27100.
4) D-Glyceraldehyde 3-phosphate <=> Glycerone phosphate (R01015, EC 5.3.1.1). Catalysed by triosephosphate isomerase (TIM): NIES3275_54720.
5) D-Glyceraldehyde 3-phosphate + Glycerone phosphate <=> D-Fructose 1,6-bisphosphate. D-Fructose 1,6-bisphosphate <=> Glycerone phosphate + D-Glyceraldehyde 3-phosphate (R01068, EC 4.1.2.13). Catalysed by fructose-bisphosphate aldolase, class II: NIES3275_19080; fructose-bisphosphate aldolase, class I: NIES3275_02870.
6) D-Fructose 1,6-bisphosphate => D-Fructose 6-phosphate. D-Fructose 1,6-bisphosphate + H2O <=> D-Fructose 6-phosphate + Orthophosphate (R00762, EC 3.1.3.11). Catalysed by fructose-1,6-bisphosphatase I: NIES3275_43220; fructose-1,6-bisphosphatase II / sedoheptulose-1,7-bisphosphatase: NIES3275_43310.
7) D-Fructose 6-phosphate + D-Glyceraldehyde 3-phosphate <=> D-Erythrose 4-phosphate + D-Xylulose 5-phosphate (R01067, EC 2.2.1.1). Catalysed by transketolase: NIES3275_08020.
8) D-Erythrose 4-phosphate + Glycerone phosphate => Sedoheptulose 1,7-bisphosphate. Sedoheptulose 1,7-bisphosphate <=> Glycerone phosphate + D-Erythrose 4-phosphate (R01829, EC 4.1.2.13). Catalysed by fructose-bisphosphate aldolase, class II: NIES3275_19080; fructose-bisphosphate aldolase, class I: NIES3275_02870.
9) From the product of step 7: D-Erythrose 4-phosphate + D-Fructose 6-phosphate <=> Sedoheptulose 7-phosphate + D-Glyceraldehyde 3-phosphate. Sedoheptulose 7-phosphate + D-Glyceraldehyde 3-phosphate <=> D-Erythrose 4-phosphate + D-Fructose 6-phosphate (R08575, EC 2.2.1.2). Catalysed by transaldolase: NIES3275_43210, NIES3275_45140, NIES3275_74910.
10) From the product of step 8: Sedoheptulose 1,7-bisphosphate => Sedoheptulose 7-phosphate. Sedoheptulose 1,7-bisphosphate + H2O <=> Sedoheptulose 7-phosphate + Orthophosphate (R01845, EC 3.1.3.11, 3.1.3.37). Catalysed by fructose-1,6-bisphosphatase II / sedoheptulose-1,7-bisphosphatase: NIES3275_43310.
11) Sedoheptulose 7-phosphate + D-Glyceraldehyde 3-phosphate <=> D-Ribose 5-phosphate + D-Xylulose 5-phosphate (R01641, EC 2.2.1.1). Catalysed by transketolase: NIES3275_08020.
12) D-Ribose 5-phosphate <=> D-Ribulose 5-phosphate (R01056, EC 5.3.1.6). Catalysed by ribose 5-phosphate isomerase A: NIES3275_41580.
13) From the product of step 11: D-Xylulose 5-phosphate <=> D-Ribulose 5-phosphate. D-Ribulose 5-phosphate <=> D-Xylulose 5-phosphate (R01529, EC 5.1.3.1). Catalysed by ribulose-phosphate 3-epimerase: NIES3275_28840.
14) D-Ribulose 5-phosphate => D-Ribulose 1,5-bisphosphate. ATP + D-Ribulose 5-phosphate <=> ADP + D-Ribulose 1,5-bisphosphate (R01523, EC 2.7.1.19). Catalysed by phosphoribulokinase: NIES3275_44980, NIES3275_49550.

## Reaction sequence 2
1) alpha-D-Glucose => alpha-D-Glucose 6-phosphate. ATP + alpha-D-Glucose <=> ADP + alpha-D-Glucose 6-phosphate (R01786, EC 2.7.1.2). Catalysed by glucokinase: NIES3275_46510; glucokinase: NIES3275_60550. Alternatively: Polyphosphate + alpha-D-Glucose <=> Polyphosphate + alpha-D-Glucose 6-phosphate (R02189, EC 2.7.1.63). Catalysed by polyphosphate glucokinase: NIES3275_07410.
2) alpha-D-Glucose 6-phosphate <=> D-Fructose 6-phosphate (R13199, EC 5.3.1.9). Catalysed by glucose-6-phosphate isomerase: NIES3275_43410.
3) D-Fructose 6-phosphate => D-Fructose 1,6-bisphosphate. ATP + D-Fructose 6-phosphate <=> ADP + D-Fructose 1,6-bisphosphate (R00756, EC 2.7.1.11). Catalysed by ATP-dependent phosphofructokinase / diphosphate-dependent phosphofructokinase: NIES3275_01070, NIES3275_74660.
4) D-Fructose 1,6-bisphosphate <=> Glycerone phosphate + D-Glyceraldehyde 3-phosphate. Reaction R01068 (NIES3275_19080, NIES3275_02870), as in step 5 of reaction sequence 1.
5) Glycerone phosphate <=> D-Glyceraldehyde 3-phosphate. Reaction R01015 (NIES3275_54720), as in step 4 of reaction sequence 1.
6) D-Glyceraldehyde 3-phosphate <=> 3-Phospho-D-glyceroyl phosphate. Reaction R01061 (NIES3275_45170, NIES3275_27100), as in step 3 of reaction sequence 1. Alternatively: Reaction R01063 (NIES3275_27100), as in step 3 of reaction sequence 1.
7) 3-Phospho-D-glyceroyl phosphate <=> 3-Phospho-D-glycerate. Reaction R01512 (NIES3275_35470), as in step 2 of reaction sequence 1.
8) 3-Phospho-D-glycerate <=> 2-Phospho-D-glycerate. 2-Phospho-D-glycerate <=> 3-Phospho-D-glycerate (R01518, EC 5.4.2.12). Catalysed by 2,3-bisphosphoglycerate-independent phosphoglycerate mutase: NIES3275_03980.
9) 2-Phospho-D-glycerate <=> Phosphoenolpyruvate. 2-Phospho-D-glycerate <=> Phosphoenolpyruvate + H2O (R00658, EC 4.2.1.11). Catalysed by enolase 1/2/3: NIES3275_50670.
10) Phosphoenolpyruvate => Pyruvate. ATP + Pyruvate <=> ADP + Phosphoenolpyruvate (R00200, EC 2.7.1.40). Catalysed by pyruvate kinase: pykF4 (NIES3275_00560), NIES3275_45160, NIES3275_59170.

## Reaction sequence 3
1) beta-D-Glucose 6-phosphate => D-Glucono-1,5-lactone 6-phosphate. beta-D-Glucose 6-phosphate + NADP+ <=> D-Glucono-1,5-lactone 6-phosphate + NADPH + H+ (R02736, EC 1.1.1.363, 1.1.1.49). Catalysed by glucose-6-phosphate 1-dehydrogenase: NIES3275_13280, zwf (NIES3275_43200). Alternatively: beta-D-Glucose 6-phosphate + NAD+ <=> D-Glucono-1,5-lactone 6-phosphate + NADH + H+ (R10907, EC 1.1.1.363). Catalysed by glucose-6-phosphate 1-dehydrogenase: NIES3275_13280, zwf.
2) D-Glucono-1,5-lactone 6-phosphate => 6-Phospho-D-gluconate. D-Glucono-1,5-lactone 6-phosphate + H2O <=> 6-Phospho-D-gluconate (R02035, EC 3.1.1.31). Catalysed by 6-phosphogluconolactonase: NIES3275_64660.
3) 6-Phospho-D-gluconate => D-Ribulose 5-phosphate. 6-Phospho-D-gluconate + NADP+ <=> D-Ribulose 5-phosphate + CO2 + NADPH + H+ (R01528, EC 1.1.1.44). Catalysed by 6-phosphogluconate dehydrogenase: NIES3275_36280. Alternatively: 6-Phospho-D-gluconate + NAD+ <=> D-Ribulose 5-phosphate + CO2 + NADH + H+ (R10221, EC 1.1.1.343). Catalysed by 6-phosphogluconate dehydrogenase: NIES3275_36280.
4) D-Ribulose 5-phosphate <=> D-Xylulose 5-phosphate. Reaction R01529 (NIES3275_28840), as in step 13 of reaction sequence 1.
5) From the product of step 3: D-Ribulose 5-phosphate <=> D-Ribose 5-phosphate. Reaction R01056 (NIES3275_41580), as in step 12 of reaction sequence 1.
6) D-Ribose 5-phosphate + D-Xylulose 5-phosphate <=> Sedoheptulose 7-phosphate + D-Glyceraldehyde 3-phosphate. Reaction R01641 (NIES3275_08020), as in step 11 of reaction sequence 1.
7) Sedoheptulose 7-phosphate + D-Glyceraldehyde 3-phosphate <=> D-Erythrose 4-phosphate + D-Fructose 6-phosphate. Reaction R08575 (NIES3275_43210, NIES3275_45140, NIES3275_74910), as in step 9 of reaction sequence 1.
8) D-Erythrose 4-phosphate + D-Xylulose 5-phosphate <=> D-Fructose 6-phosphate + D-Glyceraldehyde 3-phosphate. Reaction R01067 (NIES3275_08020), as in step 7 of reaction sequence 1.
9) D-Fructose 6-phosphate <=> alpha-D-Glucose 6-phosphate. Reaction R13199 (NIES3275_43410), as in step 2 of reaction sequence 2.
10) alpha-D-Glucose 6-phosphate <=> beta-D-Glucose 6-phosphate (R02739, EC 5.3.1.9). Catalysed by glucose-6-phosphate isomerase: NIES3275_43410.

## Reaction sequence 4
1) Glycine + Lipoylprotein <=> [Protein]-S8-aminomethyldihydrolipoyllysine + CO2 (R03425, EC 1.4.4.2). Catalysed by glycine cleavage system P protein (glycine dehydrogenase): NIES3275_66990.
2) [Protein]-S8-aminomethyldihydrolipoyllysine + Tetrahydrofolate <=> Dihydrolipoylprotein + 5,10-Methylenetetrahydrofolate + Ammonia (R04125, EC 2.1.2.10). Catalysed by glycine cleavage system T protein (aminomethyltransferase): NIES3275_66970.
3) Dihydrolipoylprotein => Lipoylprotein. Dihydrolipoylprotein + NAD+ <=> Lipoylprotein + NADH + H+ (R03815, EC 1.8.1.4). Catalysed by dihydrolipoyl dehydrogenase: NIES3275_41250.
4) From the substrate of step 2: Glycine + Tetrahydrofolate => Ammonia + 5,10-Methylenetetrahydrofolate. Glycine + Tetrahydrofolate + NAD+ <=> 5,10-Methylenetetrahydrofolate + Ammonia + CO2 + NADH + H+ (R01221, EC 1.4.1.27). Catalysed by glycine cleavage system P protein (glycine dehydrogenase): NIES3275_66990; dihydrolipoyl dehydrogenase: NIES3275_41250; glycine cleavage system T protein (aminomethyltransferase): NIES3275_66970.

## Reaction sequence 5
1) Oxaloacetate + Acetyl-CoA <=> Citrate. Citrate + CoA <=> Acetyl-CoA + H2O + Oxaloacetate (R00351, EC 2.3.3.5). Catalysed by 2-methylcitrate synthase: gltA (NIES3275_30730).
2) Citrate => Isocitrate. Citrate <=> cis-Aconitate + H2O (R01325, EC 4.2.1.3). Catalysed by aconitate hydratase 2 / 2-methylisocitrate dehydratase: NIES3275_00420. Then: Isocitrate <=> cis-Aconitate + H2O (R01900, EC 4.2.1.3). Catalysed by aconitate hydratase 2 / 2-methylisocitrate dehydratase: NIES3275_00420. Alternatively: Citrate <=> Isocitrate (R01324, EC 4.2.1.3). Catalysed by aconitate hydratase 2 / 2-methylisocitrate dehydratase: NIES3275_00420.
3) Isocitrate => 2-Oxoglutarate. Isocitrate + NADP+ <=> Oxalosuccinate + NADPH + H+ (R01899, EC 1.1.1.42). Catalysed by isocitrate dehydrogenase: icd (NIES3275_49450). Then: Oxalosuccinate <=> 2-Oxoglutarate + CO2 (R00268, EC 1.1.1.42). Catalysed by isocitrate dehydrogenase: icd. Alternatively: Isocitrate + NADP+ <=> 2-Oxoglutarate + CO2 + NADPH + H+ (R00267, EC 1.1.1.42). Catalysed by isocitrate dehydrogenase: icd.

## Reaction sequence 6
1) Pyruvate + Thiamin diphosphate => 2-(alpha-Hydroxyethyl)thiamine diphosphate. Pyruvate + Thiamin diphosphate <=> 2-(alpha-Hydroxyethyl)thiamine diphosphate + CO2 (R00014, EC 1.2.4.1). Catalysed by pyruvate dehydrogenase E1 component subunit alpha: NIES3275_19140; pyruvate dehydrogenase E1 component subunit beta: NIES3275_38830.
2) 2-(alpha-Hydroxyethyl)thiamine diphosphate + Enzyme N6-(lipoyl)lysine <=> [Dihydrolipoyllysine-residue acetyltransferase] S-acetyldihydrolipoyllysine + Thiamin diphosphate (R03270, EC 1.2.4.1). Catalysed by pyruvate dehydrogenase E1 component subunit alpha: NIES3275_19140; pyruvate dehydrogenase E1 component subunit beta: NIES3275_38830.
3) [Dihydrolipoyllysine-residue acetyltransferase] S-acetyldihydrolipoyllysine => Acetyl-CoA + Enzyme N6-(dihydrolipoyl)lysine. Acetyl-CoA + Enzyme N6-(dihydrolipoyl)lysine <=> CoA + [Dihydrolipoyllysine-residue acetyltransferase] S-acetyldihydrolipoyllysine (R02569, EC 2.3.1.12). Catalysed by pyruvate dehydrogenase E2 component (dihydrolipoyllysine-residue acetyltransferase): NIES3275_67070.
- Alternative to steps 1-3: Pyruvate => Acetyl-CoA. Pyruvate + CoA + NAD+ <=> Acetyl-CoA + CO2 + NADH + H+ (R00209, EC 1.2.1.104). Catalysed by pyruvate dehydrogenase E1 component subunit alpha: NIES3275_19140; pyruvate dehydrogenase E1 component subunit beta: NIES3275_38830; dihydrolipoyl dehydrogenase: NIES3275_41250; pyruvate dehydrogenase E2 component (dihydrolipoyllysine-residue acetyltransferase): NIES3275_67070. Alternatively: 2 Reduced ferredoxin + Acetyl-CoA + CO2 + 2 H+ <=> 2 Oxidized ferredoxin + Pyruvate + CoA (R01196, EC 1.2.7.1). Catalysed by pyruvate-ferredoxin/flavodoxin oxidoreductase: NIES3275_21160, NIES3275_51470. Alternatively: Pyruvate + CoA + Oxidized flavodoxin <=> Acetyl-CoA + CO2 + Reduced flavodoxin (R10866, EC 1.2.8.1). Catalysed by pyruvate-ferredoxin/flavodoxin oxidoreductase: NIES3275_21160, NIES3275_51470.
4) Enzyme N6-(dihydrolipoyl)lysine => Enzyme N6-(lipoyl)lysine. Enzyme N6-(dihydrolipoyl)lysine + NAD+ <=> Enzyme N6-(lipoyl)lysine + NADH + H+ (R07618, EC 1.8.1.4). Catalysed by dihydrolipoyl dehydrogenase: NIES3275_41250.

## Reaction sequence 7
1) L-Serine => O-Acetyl-L-serine. L-Serine + Acetyl-CoA <=> O-Acetyl-L-serine + CoA (R00586, EC 2.3.1.30). Catalysed by serine O-acetyltransferase: NIES3275_22760, NIES3275_27320, NIES3275_43270.
2) O-Acetyl-L-serine + Hydrogen sulfide => L-Cysteine. O-Acetyl-L-serine + Hydrogen sulfide <=> L-Cysteine + Acetate (R00897, EC 2.5.1.47). Catalysed by cysteine synthase: NIES3275_07730, NIES3275_21010, NIES3275_22780, NIES3275_42070.

## Reaction sequence 8
1) Phosphoenolpyruvate + CO2 => Oxaloacetate. Orthophosphate + Oxaloacetate <=> H2O + Phosphoenolpyruvate + CO2 (R00345, EC 4.1.1.31). Catalysed by phosphoenolpyruvate carboxylase: NIES3275_30500.
2) Oxaloacetate <=> (S)-Malate. (S)-Malate + NAD+ <=> Oxaloacetate + NADH + H+ (R00342, EC 1.1.1.37). Catalysed by malate dehydrogenase: NIES3275_43120.

## Reaction sequence 9 (genes listed for only part of it)
1) Acetyl-CoA <=> Pyruvate. Reaction R01196 (NIES3275_21160, NIES3275_51470), as in the alternative to steps 1-3 of reaction sequence 6. Alternatively: Reaction R10866 (NIES3275_21160, NIES3275_51470), as in the alternative to steps 1-3 of reaction sequence 6.
2) Pyruvate => Phosphoenolpyruvate. ATP + Pyruvate + H2O <=> AMP + Phosphoenolpyruvate + Orthophosphate (R00199, EC 2.7.9.2). Catalysed by pyruvate, water dikinase: NIES3275_00580, NIES3275_49060, NIES3275_62840, NIES3275_64360.
3) Phosphoenolpyruvate => Oxaloacetate. Reaction R00345 (NIES3275_30500), as in step 1 of reaction sequence 8.
4) Oxaloacetate <=> (S)-Malate. Reaction R00342 (NIES3275_43120), as in step 2 of reaction sequence 8.
5) (S)-Malate <=> Fumarate. Reaction R01082.
6) Fumarate <=> Succinate. Quinone + Succinate <=> Hydroquinone + Fumarate (R02164, EC 1.3.5.1). Catalysed by succinate dehydrogenase flavoprotein subunit: NIES3275_54560; succinate dehydrogenase iron-sulfur subunit: NIES3275_05420.
7) Succinate <=> Succinyl-CoA. ATP + Succinate + CoA <=> ADP + Orthophosphate + Succinyl-CoA (R00405, EC 6.2.1.5). Catalysed by succinyl-CoA synthetase alpha subunit: NIES3275_23120; succinyl-CoA synthetase beta subunit: NIES3275_23110.
8) Succinyl-CoA <=> 2-Oxoglutarate. Reaction R01197.
9) 2-Oxoglutarate <=> Isocitrate. Reaction R00267 (icd), as in step 3 of reaction sequence 5.
10) Isocitrate => cis-Aconitate. Reaction R01900 (NIES3275_00420), as in step 2 of reaction sequence 5.
11) cis-Aconitate => Citrate. Reaction R01325 (NIES3275_00420), as in step 2 of reaction sequence 5.
12) Citrate => (3S)-Citryl-CoA. Reaction R01322.
13) (3S)-Citryl-CoA => Oxaloacetate + Acetyl-CoA. Reaction R00354.

## Reaction sequence 10 (genes listed for only part of it)
1) D-Ribulose 1,5-bisphosphate => 2-Phosphoglycolate + 3-Phospho-D-glycerate. D-Ribulose 1,5-bisphosphate + Oxygen <=> 3-Phospho-D-glycerate + 2-Phosphoglycolate (R03140, EC 4.1.1.39). Catalysed by ribulose-bisphosphate carboxylase large chain: rbcL; ribulose-bisphosphate carboxylase small chain: NIES3275_59380.
2) 2-Phosphoglycolate => Glycolate. Reaction R01334.
3) Glycolate + Oxygen => Glyoxylate + Hydrogen peroxide. Reaction R00475.
4) Hydrogen peroxide => Oxygen. Reaction R00009.
5) From the product of step 3: Glyoxylate + L-Glutamate => 2-Oxoglutarate + Glycine. Glycine + 2-Oxoglutarate <=> Glyoxylate + L-Glutamate (R00372, EC 2.6.1.44). Catalysed by alanine-glyoxylate transaminase / serine-glyoxylate transaminase / serine-pyruvate transaminase: NIES3275_01560.
- Alternative to step 5: Glyoxylate => Glycine. L-Alanine + Glyoxylate <=> Pyruvate + Glycine (R00369, EC 2.6.1.44). Catalysed by alanine-glyoxylate transaminase / serine-glyoxylate transaminase / serine-pyruvate transaminase: NIES3275_01560.
6) Glycine => L-Serine. 5,10-Methylenetetrahydrofolate + Glycine + H2O <=> Tetrahydrofolate + L-Serine (R00945, EC 2.1.2.1). Catalysed by glycine hydroxymethyltransferase: NIES3275_62490.
7) L-Serine + Glyoxylate <=> Hydroxypyruvate + Glycine (R00588, EC 2.6.1.45). Catalysed by alanine-glyoxylate transaminase / serine-glyoxylate transaminase / serine-pyruvate transaminase: NIES3275_01560.
8) Hydroxypyruvate => D-Glycerate. Reaction R01388 or R01392.
9) D-Glycerate => 3-Phospho-D-glycerate. ATP + D-Glycerate <=> ADP + 3-Phospho-D-glycerate (R01514, EC 2.7.1.31). Catalysed by D-glycerate 3-kinase: NIES3275_42180.
10) From the product of step 7: Glycine => Ammonia. Reaction R01221 (NIES3275_66990, NIES3275_41250, NIES3275_66970), as in step 4 of reaction sequence 4.

## Reaction sequence 11 (genes listed for only part of it)
1) 3-Phospho-D-glycerate => 3-Phosphonooxypyruvate. 3-Phospho-D-glycerate + NAD+ <=> 3-Phosphonooxypyruvate + NADH + H+ (R01513, EC 1.1.1.95). Catalysed by D-3-phosphoglycerate dehydrogenase / 2-oxoglutarate reductase: NIES3275_69290.
2) 3-Phosphonooxypyruvate => O-Phospho-L-serine. O-Phospho-L-serine + 2-Oxoglutarate <=> 3-Phosphonooxypyruvate + L-Glutamate (R04173, EC 2.6.1.52). Catalysed by phosphoserine aminotransferase: NIES3275_41860.
3) O-Phospho-L-serine => L-Serine. Reaction R00582.

## Further reactions
- Acetyl-CoA => Malonyl-CoA. ATP + Acetyl-CoA + HCO3- <=> ADP + Orthophosphate + Malonyl-CoA (R00742, EC 6.4.1.2). Catalysed by acetyl-CoA carboxylase, biotin carboxylase subunit: NIES3275_05360; acetyl-CoA carboxylase carboxyl transferase subunit alpha: NIES3275_62180; acetyl-CoA carboxylase carboxyl transferase subunit beta: NIES3275_68980.
- (S)-Malate <=> Pyruvate. (S)-Malate + NAD+ <=> Pyruvate + CO2 + NADH + H+ (R00214, EC 1.1.1.38). Catalysed by malate dehydrogenase (oxaloacetate-decarboxylating): NIES3275_29050.
- Acetate <=> Acetyl phosphate. ATP + Acetate <=> ADP + Acetyl phosphate (R00315, EC 2.7.2.1). Catalysed by acetate kinase: NIES3275_20310.
- Acetate => Acetyl-CoA. ATP + Acetate + CoA <=> AMP + Diphosphate + Acetyl-CoA (R00235, EC 6.2.1.1). Catalysed by acetyl-CoA synthetase: NIES3275_64550.
- 10-Formyltetrahydrofolate => 5,10-Methenyltetrahydrofolate. 5,10-Methenyltetrahydrofolate + H2O <=> 10-Formyltetrahydrofolate + H+ (R01655, EC 3.5.4.9). Catalysed by methylenetetrahydrofolate dehydrogenase (NADP+) / methenyltetrahydrofolate cyclohydrolase: NIES3275_16950.
- 5,10-Methenyltetrahydrofolate => 5,10-Methylenetetrahydrofolate. 5,10-Methylenetetrahydrofolate + NADP+ <=> 5,10-Methenyltetrahydrofolate + NADPH (R01220, EC 1.5.1.5). Catalysed by methylenetetrahydrofolate dehydrogenase (NADP+) / methenyltetrahydrofolate cyclohydrolase: NIES3275_16950.
- 5,10-Methylenetetrahydrofolate => 5-Methyltetrahydrofolate. 5-Methyltetrahydrofolate + NAD+ <=> 5,10-Methylenetetrahydrofolate + NADH + H+ (R07168, EC 1.5.1.54). Catalysed by methylenetetrahydrofolate reductase (NADH): NIES3275_03330.
- 3-Oxopropanoate => Acetyl-CoA. 3-Oxopropanoate + CoA + NAD+ <=> Acetyl-CoA + CO2 + NADH + H+ (R00705, EC 1.2.1.18, 1.2.1.27). Catalysed by malonate-semialdehyde dehydrogenase (acetylating) / methylmalonate-semialdehyde dehydrogenase: NIES3275_24400.
- 3-Oxopropanoate => Acetyl-CoA. 3-Oxopropanoate + CoA + NADP+ <=> Acetyl-CoA + CO2 + NADPH + H+ (R00706, EC 1.2.1.18). Catalysed by malonate-semialdehyde dehydrogenase (acetylating) / methylmalonate-semialdehyde dehydrogenase: NIES3275_24400.
- 2-Dehydro-3-deoxy-6-phospho-D-gluconate <=> D-Glyceraldehyde 3-phosphate + Pyruvate (R05605, EC 4.1.2.14). Catalysed by 2-dehydro-3-deoxyphosphogluconate aldolase / (4S)-4-hydroxy-2-oxoglutarate aldolase: NIES3275_11430.
- D-Ribose 5-phosphate <=> 5-Phospho-alpha-D-ribose 1-diphosphate. ATP + D-Ribose 5-phosphate <=> AMP + 5-Phospho-alpha-D-ribose 1-diphosphate (R01049, EC 2.7.6.1). Catalysed by ribose-phosphate pyrophosphokinase: NIES3275_55120.
- 2-Oxoglutarate <=> L-Glutamate. L-Glutamate + NADP+ + H2O <=> 2-Oxoglutarate + Ammonia + NADPH + H+ (R00248, EC 1.4.1.3). Catalysed by glutamate dehydrogenase (NAD(P)+): NIES3275_65280.
- (Z)-But-2-ene-1,2,3-tricarboxylate <=> (2S,3R)-3-Hydroxybutane-1,2,3-tricarboxylate. (2S,3R)-3-Hydroxybutane-1,2,3-tricarboxylate <=> (Z)-But-2-ene-1,2,3-tricarboxylate + H2O (R04425, EC 4.2.1.99). Catalysed by aconitate hydratase 2 / 2-methylisocitrate dehydratase: NIES3275_00420.
- 2-Oxoglutarate => Succinyl-CoA. 2-Oxoglutarate + CoA + NAD+ <=> Succinyl-CoA + CO2 + NADH + H+ (R08549, EC 1.2.1.105). Catalysed by dihydrolipoyl dehydrogenase: NIES3275_41250.
- alpha-D-Glucose 6-phosphate <=> beta-D-Fructose 6-phosphate (R02740, EC 5.3.1.9). Catalysed by glucose-6-phosphate isomerase: NIES3275_43410.
- L-Serine => Ammonia + Pyruvate. L-Serine <=> Pyruvate + Ammonia (R00220, EC 4.3.1.19). Catalysed by threonine dehydratase: NIES3275_14860.
- D-Gluconic acid => 6-Phospho-D-gluconate. ATP + D-Gluconic acid <=> ADP + 6-Phospho-D-gluconate (R01737, EC 2.7.1.12). Catalysed by gluconokinase: NIES3275_03060.
- Formaldehyde => Formate. S-Formylglutathione + H2O <=> Formate + Glutathione (R00527, EC 3.1.2.12). Catalysed by S-formylglutathione hydrolase: NIES3275_39130.
- Formaldehyde => Formate. S-(Hydroxymethyl)glutathione + NAD+ <=> S-Formylglutathione + NADH + H+ (R06983, EC 1.1.1.284). Catalysed by S-(hydroxymethyl)glutathione dehydrogenase / alcohol dehydrogenase: NIES3275_45230.
- Links beta-D-Glucose and D-Glucono-1,5-lactone. beta-D-Glucose + NAD+ <=> D-Glucono-1,5-lactone + NADH + H+ (R01520, EC 1.1.1.47). Catalysed by glucose 1-dehydrogenase: NIES3275_02490, NIES3275_13230, NIES3275_15590.
- Links beta-D-Glucose and D-Glucono-1,5-lactone. beta-D-Glucose + NADP+ <=> D-Glucono-1,5-lactone + NADPH + H+ (R01521, EC 1.1.1.47). Catalysed by glucose 1-dehydrogenase: NIES3275_02490, NIES3275_13230, NIES3275_15590.

This pathway is Carbon metabolism - Microchaete diplosiphon.
KEGG pathway mdp01200
Class: Pathway map

Carbon metabolism is the most basic aspect of life. This map presents an overall view of central carbon metabolism, where the number of carbons is shown for each compound denoted by a circle, excluding a cofactor (CoA, CoM, THF, or THMPT) that is replaced by an asterisk. The map contains carbon utilization pathways of glycolysis (map00010), pentose phosphate pathway (map00030), and citrate cycle (map00020), and six known carbon fixation pathways (map00710 and map00720) as well as some pathways of methane metabolism (map00680). The six carbon fixation pathways are: (1) reductive pentose phosphate cycle (Calvin cycle) in plants and cyanobacteria that perform oxygenic photosynthesis, (2) reductive citrate cycle in photosynthetic green sulfur bacteria and some chemolithoautotrophs, (3) 3-hydroxypropionate bi-cycle in photosynthetic green nonsulfur bacteria, two variants of 4-hydroxybutyrate pathways in Crenarchaeota called (4) hydroxypropionate-hydroxybutyrate cycle and (5) dicarboxylate-hydroxybutyrate cycle, and (6) reductive acetyl-CoA pathway in methanogenic bacteria.

## Modules complete in this genome
- Cysteine biosynthesis, serine => cysteine (M00021)
- Citrate cycle, first carbon oxidation, oxaloacetate => 2-oxoglutarate (M00010)
- Glycolysis, core module involving three-carbon compounds (M00002)
- Pentose phosphate pathway (Pentose phosphate cycle) (M00004)
- PRPP biosynthesis, ribose-5P => PRPP (M00005)
- Pentose phosphate pathway, oxidative phase, glucose-6P => ribulose-5P (M00006)
- Glycolysis (Embden-Meyerhof pathway), glucose => pyruvate (M00001)
- Pentose phosphate pathway, non-oxidative phase, fructose-6P => ribose-5P (M00007)
- Glycine cleavage system (M00621)
- CAM (Crassulacean acid metabolism), dark (M00168)
- Pyruvate oxidation, pyruvate => acetyl-CoA (M00307)
- Reductive pentose phosphate cycle (Calvin cycle) (M00165)
